AGORA2 Clostridium hathewayi WAL 18680: Pyrimidine catabolism
Organism: Clostridium hathewayi WAL 18680
19 reactions and 33 genes.

1. Cytosine Deaminase, EC 3.5.4.1
   cytosine + H2O + H+ => Ammonium + uracil  (cytosol)
   Genes: WP_006780973.1

2. Pyrimidine-Nucleoside Phosphorylase (Uracil), EC 2.4.2.2, 2.4.2.3
   phosphate + Uridine <=> alpha-D-Ribose 1-phosphate + uracil  (cytosol)
   Genes: (WP_006780404.1 or HMPREF9473_RS12130) or (WP_006779829.1 or HMPREF9473_RS22635 or WP_034859064.1 or HMPREF9473_RS14150 or HMPREF9473_RS09200 or HMPREF9473_RS09255 or WP_006780817.1 or WP_006782553.1)

3. pyrimidine nucleoside phosphorylase cytosine, EC 2.4.2.2
   cytosine + alpha-D-Ribose 1-phosphate <=> Cytidine + phosphate  (cytosol)
   Genes: HMPREF9473_RS12130 or WP_006780404.1

4. Cytidine Deaminase, EC 3.5.4.5
   Cytidine + H2O + H+ => Ammonium + Uridine  (cytosol)
   Genes: (HMPREF9473_RS12125 or WP_006782717.1 or HMPREF9473_RS14155 or WP_006780403.1 or WP_034859342.1) or HMPREF9473_RS05380

5. dCMP deaminase irreversible
   dCMP + H2O + H+ => dUMP + Ammonium  (cytosol)
   Genes: HMPREF9473_RS23445

6. 5-Nucleotidase (dUMP), EC 3.1.3.5, 3.1.3.89
   dUMP + H2O => Deoxyuridine + phosphate  (cytosol)
   Genes: HMPREF9473_RS05000 or HMPREF9473_RS22885

7. dCTP aminohydrolase (dUMP-forming)
   dCTP + 2 H2O => dUMP + Ammonium + Diphosphate  (cytosol)
   Genes: WP_006782717.1 or HMPREF9473_RS14155 or WP_034859342.1 or WP_006780403.1 or HMPREF9473_RS12125

8. Dihydropyrimidinase (5, 6-Dihydrouracil), EC 3.5.2.2
   5,6-dihydrouracil + H2O => N-carbamoyl-beta-alaninate + H+  (cytosol)
   Genes: WP_006781284.1 or HMPREF9473_RS16415

9. DUTP Diphosphatase, EC 3.6.1.-, 3.6.1.23, 3.6.1.9
   dUTP + H2O => dUMP + H+ + Diphosphate  (cytosol)
   Genes: HMPREF9473_RS07455 or (HMPREF9473_RS13430 or WP_006778981.1 or HMPREF9473_RS05030 or WP_034858538.1 or WP_006780672.1 or HMPREF9473_RS00365)

10. 5-Methylcytosine aminohydrolase, EC 3.5.4.1
   5-Methylcytosine + H2O + H+ => Ammonium + Thymine  (cytosol)
   Genes: WP_006780973.1

11. 5, 6-Dihydrothymine:NAD+ Oxidoreductase, EC 1.3.1.1
   H+ + NADH + Thymine => 5,6-dihydrothymine + NAD+  (cytosol)
   Genes: WP_006779691.1 or HMPREF9473_RS08585

12. Dihydropyrimidinase (Dihydrothymine), EC 3.5.2.2
   5,6-dihydrothymine + H2O => 3-Ureidoisobutyrate + H+  (cytosol)
   Genes: WP_006781284.1 or HMPREF9473_RS16415

13. 5-Nucleotidase (dCMP), EC 3.1.3.5, 3.1.3.89
   dCMP + H2O => Deoxycytidine + phosphate  (cytosol)
   Genes: HMPREF9473_RS05000 or HMPREF9473_RS22885

14. Deoxycytidine Deaminase, EC 3.5.4.5
   Deoxycytidine + H2O + H+ => Deoxyuridine + Ammonium  (cytosol)
   Genes: (HMPREF9473_RS12125 or WP_006782717.1 or HMPREF9473_RS14155 or WP_034859342.1 or WP_006780403.1) or HMPREF9473_RS05380

15. 5-Nucleotidase (CMP), EC 3.1.3.5, 3.1.3.91
   CMP + H2O => Cytidine + phosphate  (cytosol)
   Genes: HMPREF9473_RS22885 or HMPREF9473_RS05000

16. 5-Nucleotidase (dTMP), EC 3.1.3.35, 3.1.3.5, 3.1.3.89
   dTMP + H2O => phosphate + Thymidine  (cytosol)
   Genes: HMPREF9473_RS05000 or HMPREF9473_RS22885

17. P1,P4-Bis(5-nucleosyl)-tetraphosphate nucleotidohydrolase, EC 3.6.1.17
   H2O + P1,P4-Bis(5-uridyl) tetraphosphate; UppppU <=> 2 H+ + UMP + UTP  (cytosol)
   Genes: HMPREF9473_RS02130 or HMPREF9473_RS01110

18. 5-Nucleotidase (UMP), EC 3.1.3.5
   H2O + UMP => phosphate + Uridine  (cytosol)
   Genes: HMPREF9473_RS22885 or HMPREF9473_RS05000

19. 5, 6-Dihydrouracil:NAD+ Oxidoreductase, EC 1.3.1.1
   5,6-dihydrouracil + NAD+ => H+ + NADH + uracil  (cytosol)
   Genes: HMPREF9473_RS08585 or WP_006779691.1